Nicotinate and nicotinamide metabolism in Agrobacterium sp. (strain H13-3)
Subsystem of Path2Models BMID000000141039, a genome-scale metabolic model of Agrobacterium sp. (strain H13-3). It holds 29 reactions and 32 genes.
The model assigns no subsystems; reactions are grouped by the KEGG pathway of their KEGG reaction, so a group may be only a fragment of its pathway. Arrows are two-way because the pipeline did not curate directions.

- H(+) + hydrogen peroxide + Iminoaspartate <-> dioxygen + L-aspartate(1-) in the intracellular. L-aspartate:oxygen oxidoreductase (EC 1.4.3.16), encoded by AGROH133_12922 or MetaCyc_GH59_4256_MONOMER.
- H(+) + H(+) + Iminoaspartate + NADPH <-> L-aspartate(1-) + NADP(+) in the intracellular. L-aspartate:NADP+ oxidoreductase (deaminating) (EC 1.4.1.21), encoded by AGROH133_12922.
- H(+) + H(+) + NADH(2-) + Iminoaspartate <-> L-aspartate(1-) + NAD(+) in the intracellular. L-aspartate:NAD+ oxidoreductase (deaminating) (EC 1.4.1.21), encoded by AGROH133_12922.
- H(+) + diphosphate(3-) + AMP + NAD(+) <-> NH4(+) + ATP + deamido-NAD(2-) in the intracellular. deamido-NAD+:ammonia ligase (AMP-forming) (EC 6.3.1.5, 6.3.5.1), encoded by AGROH133_06520 or AGROH133_13323 or MetaCyc_GH59_4443_MONOMER.
- H2O + deamido-NAD(2-) <-> 2 H(+) + AMP + nicotinate beta-D-ribonucleotide in the intracellular. Deamino-NAD+ nucleotidohydrolase (EC 3.6.1.22, 3.6.1.9), encoded by AGROH133_02948.
- 2 H(+) + 5-phosphoribosyl diphosphate + quinolinate(2-) <-> diphosphate(3-) + CO(2) + nicotinate beta-D-ribonucleotide in the intracellular. Nicotinate-nucleotide:pyrophosphate phosphoribosyltransferase (carboxylating) (EC 2.4.2.19), encoded by AGROH133_12921 or MetaCyc_GH59_4255_MONOMER.
- nicotinate beta-D-ribonucleotide + H2O <-> beta-D-ribosylnicotinate + phosphate in the intracellular. Nicotinate D-ribonucleotide phosphohydrolase (EC 3.1.3.5), encoded by AGROH133_06620 or AGROH133_12141.
- H(+) + nicotinate + alpha-D-ribose 1-phosphate(2-) <-> beta-D-ribosylnicotinate + phosphate in the intracellular. Nicotinate D-ribonucleoside:orthophosphate ribosyltransferase (EC 2.4.2.1), encoded by AGROH133_03026.
- H(+) + nicotinate beta-D-ribonucleotide + ATP <-> diphosphate(3-) + deamido-NAD(2-) in the intracellular. ATP:nicotinamide-nucleotide adenylyltransferase (EC 2.7.7.1, 2.7.7.18), encoded by AGROH133_09227 or MetaCyc_GH59_2743_MONOMER.
- H2O + ATP + deamido-NAD(2-) + L-glutamine zwitterion <-> H(+) + diphosphate(3-) + AMP + NAD(+) + L-glutamate in the intracellular. Deamido-NAD+:L-glutamine amido-ligase (AMP-forming) (EC 6.3.1.5, 6.3.5.1), encoded by AGROH133_06520 or AGROH133_13323 or MetaCyc_GH59_4443_MONOMER or MetaCyc_GH59_1618_MONOMER.
- H2O + NAD(+) <-> 2 H(+) + AMP + beta-nicotinamide D-ribonucleotide in the intracellular. NAD+ phosphohydrolase (EC 3.6.1.22, 3.6.1.9, 6.5.1.2), encoded by AGROH133_02948 or MetaCyc_GH59_3931_MONOMER or MetaCyc_GH59_95_MONOMER.
- H(+) + ATP + beta-nicotinamide D-ribonucleotide <-> diphosphate(3-) + NAD(+) in the intracellular. ATP:nicotinamide-nucleotide adenylyltransferase (EC 2.7.7.1, 2.7.7.18), encoded by AGROH133_09227.
- H(+) + NADP(+) + ADP <-> ATP + NAD(+) in the intracellular. ATP:NAD+ 2'-phosphotransferase (EC 2.7.1.23), encoded by AGROH133_05794 or AGROH133_06531 or AGROH133_08478 or AGROH133_08484 or MetaCyc_GH59_1275_MONOMER.
- NADPH + NAD(+) <-> NADH(2-) + NADP(+) in the intracellular. NADPH:NAD+ oxidoreductase (EC 1.6.1.1, 1.6.1.2), encoded by AGROH133_06531 or AGROH133_08478 or AGROH133_08484 or AGROH133_05794 or MetaCyc_GH59_1622_MONOMER or MetaCyc_GH59_2434_MONOMER or MetaCyc_GH59_2435_MONOMER.
- 2 H(+) + 2 NADH(2-) + dioxygen + 4-(6-hydroxypyridin-3-yl)-4-oxobutanoate <-> 4-oxobutanoate + H2O + 2 NAD(+) + pyridine-2,5-diol in the intracellular. 6-hydroxy-3-succinoylpyridine hydrolase (EC 1.14.13.163, 3.7.1.-), no gene assigned.
- H(+) + N-formylmaleamate <-> dioxygen + pyridine-2,5-diol in the intracellular. 2,5-dihydroxypyridine:oxygen 5,6-oxidoreductase (EC 1.13.11.9), no gene assigned.
- H2O + NAD(+) <-> H(+) + nicotinamide + ADP-D-ribose in the intracellular. NAD nucleosidase, mitochondrial (EC 3.2.2.5, 3.2.2.6, 3.5.1.-), no gene assigned.
- H2O + nicotinamide <-> NH4(+) + nicotinate in the intracellular. Nicotinamide amidohydrolase (EC 3.5.1.19), encoded by AGROH133_07358 or MetaCyc_GH59_3451_MONOMER or MetaCyc_GH59_2020_MONOMER.
- H(+) + nicotinate + 5-phosphoribosyl diphosphate <-> diphosphate(3-) + nicotinate beta-D-ribonucleotide in the intracellular. Nicotinate D-ribonucleotide:diphosphate phosphoribosyltransferase (EC 2.4.2.11), encoded by AGROH133_03260 or MetaCyc_GH59_205_MONOMER.
- H2O + beta-nicotinamide D-ribonucleotide <-> NH4(+) + nicotinate beta-D-ribonucleotide in the intracellular. Nicotinamide-D-ribonucleotide amidohydrolase (EC 3.5.1.42), no gene assigned.
- H2O + maleamate <-> maleate(2-) + NH4(+) in the intracellular. maleamate amidohydrolase (EC 3.5.1.107), no gene assigned.
- fumarate(2-) <-> maleate(2-) in the intracellular. Maleate cis-trans-isomerase (EC 5.2.1.1), no gene assigned.
- H(+) + nicotinamide + beta-D-ribose <-> beta-nicotinamide D-riboside + H2O in the intracellular. N-ribosylnicotinamide ribohydrolase (EC 3.2.2.1, 3.2.2.3), encoded by AGROH133_03580.
- H2O + beta-nicotinamide D-ribonucleotide <-> beta-nicotinamide D-riboside + phosphate in the intracellular. Nicotinamide ribonucleotide phosphohydrolase (EC 3.1.3.5), encoded by AGROH133_06620 or AGROH133_12141 or MetaCyc_GH59_3931_MONOMER.
- H(+) + nicotinamide + alpha-D-ribose 1-phosphate(2-) <-> beta-nicotinamide D-riboside + phosphate in the intracellular. N-Ribosylnicotinamide:orthophosphate ribosyltransferase (EC 2.4.2.1), encoded by AGROH133_03026.
- H2O + beta-nicotinamide D-ribonucleotide <-> H(+) + nicotinamide + D-ribose 5-phosphate in the intracellular. Nicotinamide D-ribonucleotide phosphoribohydrolase (EC 3.2.2.14), no gene assigned.
- H2O + NADP(+) <-> NAD(+) + phosphate in the intracellular. NADP+ 2'-phosphohydrolase (EC 3.1.3.-), no gene assigned.
- Iminoaspartate + glycerone phosphate <-> 2 H2O + quinolinate(2-) + phosphate in the intracellular. glycerone phosphate:iminosuccinate alkyltransferase (cyclizing) (EC 2.5.1.72), encoded by AGROH133_12924 or MetaCyc_GH59_4257_MONOMER.
- H2O + N-formylmaleamate <-> H(+) + formate + maleamate in the intracellular. N-formylmaleamic acid amidohydrolase (EC 3.5.1.106), no gene assigned.

Genes: AGROH133_02948, AGROH133_12922, MetaCyc_GH59_4256_MONOMER, AGROH133_12924, MetaCyc_GH59_4257_MONOMER, AGROH133_12921, MetaCyc_GH59_4255_MONOMER, AGROH133_06620, AGROH133_12141, AGROH133_03026, AGROH133_09227, MetaCyc_GH59_2743_MONOMER, AGROH133_06520, AGROH133_13323, MetaCyc_GH59_4443_MONOMER, AGROH133_03260, MetaCyc_GH59_205_MONOMER, AGROH133_07358, MetaCyc_GH59_3451_MONOMER, MetaCyc_GH59_2020_MONOMER, MetaCyc_GH59_3931_MONOMER, MetaCyc_GH59_95_MONOMER, AGROH133_03580, AGROH133_05794, AGROH133_06531, AGROH133_08478, AGROH133_08484, MetaCyc_GH59_1275_MONOMER, MetaCyc_GH59_1622_MONOMER, MetaCyc_GH59_2434_MONOMER, MetaCyc_GH59_2435_MONOMER, MetaCyc_GH59_1618_MONOMER